A KEGG organism pathway
Organism: Wolbachia endosymbiont of Chrysomya megacephala (Prokaryotes > Bacteria > Alphaproteobacteria > Wolbachia)
Genes are placed on KEGG's reference pathway by orthology. The organism may not use every step.

[Reactions]
- 3-Amino-2-oxopropyl phosphate => Pyridoxine phosphate. 3-Amino-2-oxopropyl phosphate + 1-Deoxy-D-xylulose 5-phosphate <=> Pyridoxine phosphate + Orthophosphate + 2 H2O (R05838, EC 2.6.99.2). Catalysed by pyridoxine 5-phosphate synthase: CAI20_00420.
- Pyridoxine phosphate => Pyridoxal phosphate. Pyridoxine phosphate + Oxygen <=> Hydrogen peroxide + Pyridoxal phosphate (R00278, EC 1.4.3.5). Catalysed by pyridoxamine 5'-phosphate oxidase: CAI20_02430.
- Pyridoxine <=> Pyridoxal. Pyridoxine + Oxygen <=> Pyridoxal + Hydrogen peroxide (R01711, EC 1.4.3.5). Catalysed by pyridoxamine 5'-phosphate oxidase: CAI20_02430.
- Pyridoxamine phosphate => Pyridoxal phosphate. Pyridoxamine phosphate + H2O + Oxygen <=> Pyridoxal phosphate + Ammonia + Hydrogen peroxide (R00277, EC 1.4.3.5). Catalysed by pyridoxamine 5'-phosphate oxidase: CAI20_02430.
- Pyridoxamine <=> Pyridoxal. Pyridoxamine + H2O + Oxygen <=> Pyridoxal + Ammonia + Hydrogen peroxide (R01710, EC 1.4.3.5). Catalysed by pyridoxamine 5'-phosphate oxidase: CAI20_02430.

Name of this pathway: Vitamin B6 metabolism - Wolbachia endosymbiont of Chrysomya megacephala
KEGG pathway wem00750
Class: Metabolism > Metabolism of cofactors and vitamins
